E_rectale_ATCC33656 (cumbof/muODE): indole-3-acetate biosynthesis VI (bacteria)
Organism: an organism or community that the file does not name
9 reactions and 3 genes.

- 2-Oxoglutarate + L-Aspartate <-> L-Glutamate + Oxaloacetate in the cytosol. L-Aspartate:2-oxoglutarate aminotransferase (EC 2.6.1.1, 2.6.1.57, 2.6.1.27), encoded by NC_012781_1_2262 or NC_012781_1_2662 or NC_012781_1_481. KEGG R00355; MetaNetX MNXR96079.
- 2-Oxoglutarate + L-Tryptophan <-> L-Glutamate + Indolepyruvate in the cytosol. L-Tryptophan:2-oxoglutarate aminotransferase (EC 2.6.1.1, 2.6.1.57, 2.6.1.27), encoded by NC_012781_1_2262 or NC_012781_1_2662 or NC_012781_1_481. KEGG R00684; MetaNetX MNXR104947.
- 2-Oxoglutarate + L-Phenylalanine <-> L-Glutamate + Phenylpyruvate in the cytosol. L-Phenylalanine:2-oxoglutarate aminotransferase (EC 2.6.1.1, 2.6.1.57, 2.6.1.27), encoded by NC_012781_1_2262 or NC_012781_1_2662 or NC_012781_1_481. MetaNetX MNXR102631.
- 2-Oxoglutarate + L-Tyrosine <-> L-Glutamate + p-hydroxyphenylpyruvate in the cytosol. L-Tyrosine:2-oxoglutarate aminotransferase (EC 2.6.1.1, 2.6.1.57, 2.6.1.27), encoded by NC_012781_1_2262 or NC_012781_1_2662 or NC_012781_1_481. KEGG R00734; MetaNetX MNXR105000.
- 2-Oxoglutarate + L-Cysteine <-> L-Glutamate + Mercaptopyruvate in the cytosol. L-Cysteine:2-oxoglutarate aminotransferase (EC 2.6.1.1, 2.6.1.57, 2.6.1.27), encoded by NC_012781_1_2262 or NC_012781_1_2662 or NC_012781_1_481. KEGG R00895, R00896; MetaNetX MNXR96990.
- 2-Oxoglutarate + L-Cysteate <-> L-Glutamate + 3-Sulfopyruvate in the cytosol. L-Cysteate:2-oxoglutarate aminotransferase (EC 2.6.1.1, 2.6.1.57, 2.6.1.27), encoded by NC_012781_1_2262 or NC_012781_1_2662 or NC_012781_1_481. KEGG R02433; MetaNetX MNXR95161.
- 2-Oxoglutarate + 3-Sulfinoalanine <-> L-Glutamate + 3-Sulfinopyruvate in the cytosol. 3-Sulfino-L-alanine:2-oxoglutarate aminotransferase (EC 2.6.1.1, 2.6.1.57, 2.6.1.27), encoded by NC_012781_1_2262 or NC_012781_1_2662 or NC_012781_1_481. KEGG R02619; MetaNetX MNXR107620.
- 2-Oxoglutarate + 5-Hydroxy-L-tryptophan <-> L-Glutamate + 5-Hydroxyindolepyruvate in the cytosol. 5-Hydroxy-L-tryptophan:2-oxoglutarate aminotransferase (EC 2.6.1.1, 2.6.1.57, 2.6.1.27), encoded by NC_012781_1_2262 or NC_012781_1_2662 or NC_012781_1_481. MetaNetX MNXR107675.
- 2-Oxoglutarate + (2S,4R)-2-amino-4-hydroxypentanedioate <-> L-Glutamate + (2R)-2-hydroxy-4-oxopentanedioate in the cytosol. L-erythro-4-Hydroxyglutamate:2-oxoglutarate aminotransferase (EC 2.6.1.1, 2.6.1.57, 2.6.1.27), encoded by NC_012781_1_2262 or NC_012781_1_2662 or NC_012781_1_481.

Genes: NC_012781_1_2262, NC_012781_1_2662, NC_012781_1_481